AGORA2 Salmonella enterica subsp enterica serovar Agona str 17 H 06: Galactose metabolism
Organism: Salmonella enterica subsp enterica serovar Agona str 17 H 06
10 reactions and 21 genes.

reaction | equation | compartment | EC | gene rule | PMID
DDPGALA: 2-dehydro-3-deoxy-6-phosphogalactonate aldolase | 2-Dehydro-3-deoxy-D-galactonate 6-phosphate <-> Glyceraldehyde 3-phosphate + Pyruvate | cytosol | 4.1.2.21 | SA17_RS26425 | -
GAL6PI: galactose-6-phosphate isomerase | 6-Phospho-D-galactose <-> D-Tagatose 6-phosphate | cytosol | 5.3.1.26 | SA17_RS09010 or WP_000151705.1 | -
GLTPD: Galactitol-1-phosphate dehydrogenase | Galactitol 1-phosphate + NAD+ <-> H+ + NADH + D-Tagatose 6-phosphate | cytosol | 1.1.1.251 | (SA17_RS10580 or WP_000844173.1 or SA17_RS12285 or WP_000869376.1 or SA17_RS10570 or WP_000866539.1) or (SA17_RS10580 or WP_000844173.1 or WP_000866539.1 or SA17_RS12285 or SA17_RS10570 or WP_000869376.1) | -
GALK: Galactokinase | ATP + D-Galactose -> ADP + D-galactopyranose 1-phosphate + H+ | cytosol | 2.7.1.6 | WP_001049357.1 or SA17_RS13660 | -
GALT: Galactose-1-Phosphate Uridylyltransferase | D-galactopyranose 1-phosphate + H+ + UTP <-> Diphosphate + UDP-D-galactose(2-) | cytosol | 2.7.7.10, 2.7.7.64 | SA17_RS13665 or WP_000187473.1 | -
UDPG4E: UDPglucose 4-Epimerase | UDPglucose <-> UDP-D-galactose(2-) | cytosol | 5.1.3.2 | SA17_RS13670 or SA17_RS22260 or WP_001265467.1 | -
UGLT: UDPglucose-Hexose-1-Phosphate Uridylyltransferase | D-galactopyranose 1-phosphate + UDPglucose <-> D-Glucose 1-phosphate + UDP-D-galactose(2-) | cytosol | 2.7.7.12 | - | -
GALU: UTP-Glucose-1-Phosphate Uridylyltransferase | D-Glucose 1-phosphate + H+ + UTP <-> Diphosphate + UDPglucose | cytosol | 2.7.7.9 | WP_000729450.1 or WP_000981469.1 or SA17_RS22215 or SA17_RS18795 | -
GTLPOR: galactitol-1-phosphate:NAD+ oxidoreductase | Galactitol 1-phosphate + NAD+ <-> L-Tagatose 6-phosphate + NADH | cytosol | - | SA17_RS10580 or WP_000844173.1 or WP_000866539.1 or SA17_RS12285 or WP_000869376.1 or SA17_RS10570 | -
LHAH: 1,4-Lactone hydroxyacylhydrolase | 1,4-Lactone + H2O <-> 4-Hydroxyacid + H+ | cytosol | - | WP_000560527.1 | -

Genes: SA17_RS26425, SA17_RS09010, WP_000151705.1, WP_001049357.1, SA17_RS13660, SA17_RS13665, WP_000187473.1, WP_000729450.1, WP_000981469.1, SA17_RS22215, SA17_RS18795, SA17_RS10580, WP_000844173.1, SA17_RS12285, WP_000869376.1, SA17_RS10570, WP_000866539.1, WP_000560527.1, SA17_RS13670, SA17_RS22260, WP_001265467.1